One subsystem of Path2Models BMID000000142469, a genome-scale metabolic model of Chlamydia psittaci M56: 4 reactions and 3 genes.
The model assigns no subsystems; reactions are grouped by the KEGG pathway of their KEGG reaction, so a group may be only a fragment of its pathway. Arrows are two-way because the pipeline did not curate directions.

- 2 5'-deoxyadenosine + 2 L-methionine zwitterion + Lipoyl-[acp] ⇌ 2 S-adenosyl-L-methionine + 2 a sulfur acceptor + octanoyl-[acyl-carrier protein] in the intracellular. octanoyl-[acp]:sulfur sulfurtransferase (EC 2.8.1.8), encoded by B602_1005.
- 2 5'-deoxyadenosine + 2 L-methionine zwitterion + a [lipoyl-carrier protein] N6-lipoyl-L-lysine ⇌ 2 S-adenosyl-L-methionine + Protein N6-(octanoyl)lysine + 2 a sulfur acceptor in the intracellular. protein N6-(octanoyl)lysine:sulfur sulfurtransferase (EC 2.8.1.8), encoded by B602_1005.
- AMP + a [lipoyl-carrier protein] N6-lipoyl-L-lysine ⇌ lipoyl-AMP(1-) + apoprotein in the intracellular. R07771 (EC 2.7.7.63), encoded by B602_0136 or B602_0387.
- H(+) + lipoate + ATP ⇌ diphosphate(3-) + lipoyl-AMP(1-) in the intracellular. ATP:lipoate adenylyltransferase (EC 2.7.7.63), encoded by B602_0136 or B602_0387.

Genes: B602_1005, B602_0136, B602_0387

Subsystem: Lipoic acid metabolism